7-dehydroporiferasterol biosynthesis in an organism or community that the file does not name
Subsystem of Ectocarpus_Saccharina_orthofinder (natJimenez/eukaryo_methods), a genome-scale metabolic model of an organism or community that the file does not name. It holds 4 reactions and 7 genes.

1. cycloartenol synthase
   (3S)-2,3-epoxy-2,3-dihydrosqualene -> cycloartenol  (cytosol)
   Genes: CBN75619.1

2. sterol methyltransferase
   cycloartenol + S-adenosyl-L-methionine -> H+ + S-adenosyl-L-homocysteine + 24-methylenecycloartanol  (cytosol)
   Genes: (CBN77361.1) or (CBN76684.1) or (CBN76667.1)

3. cycloeucalenol cycloisomerase
   cycloeucalenol -> obtusifoliol  (cytosol)
   Genes: CBJ29974.1

4. poriferst-7-enol C-5 desaturase
   poriferst-7-enol + 2 a ferrocytochrome b5 + oxygen + 2 H+ -> porifersta-5,7-dienol + 2 a ferricytochrome b5 + 2 H2O  (cytosol)
   Genes: (CBJ25606.1) or (CBJ26879.1)

Genes: CBN75619.1, CBJ29974.1, CBJ25606.1, CBJ26879.1, CBN77361.1, CBN76684.1, CBN76667.1